SRR9219910.asm1 (Gibbons-Lab/2021_microbiome_course_data): Membrane Lipid Metabolism
Organism: an organism or community that the file does not name
57 reactions and 25 genes.
The model file names no subsystems; reactions are grouped by the subsystem or pathway that their identifiers have in BiGG, VMH, KEGG or MetaCyc, so a group may be only a fragment of its pathway.

reaction | equation | compartment | EC | gene rule | PMID
Acyl-CoA dehydrogenase (octadecanoyl-CoA) | FAD + Stearoyl-CoA (n-C18:0CoA) ⇌ FADH2 + Trans-Octadec-2-enoyl-CoA | cytosol | - | k141_134_61 or k141_32_97 | -
3-cis-2-trans-enoyl-CoA isomerase | Octadecenoyl-CoA (n-C18:1CoA) ⇌ Trans-Octadec-2-enoyl-CoA | cytosol | 5.3.3.8 | k141_147_30 or k141_186_4 or k141_186_5 or k141_209_74 or k141_32_100 | -
3-hydroxyacyl-CoA dehydratase (3-hydroxyoctadecanoyl-CoA) | (S)-3-Hydroxyoctadecanoyl-CoA ⇌ H2O + Trans-Octadec-2-enoyl-CoA | cytosol | 4.2.1.134, 4.2.1.17 | k141_147_30 or k141_186_4 or k141_186_5 or k141_209_74 or k141_32_100 or k141_42_71 | -
3-cis-2-trans-enoyl-CoA isomerase | Tetradecenoyl-CoA (n-C14:1CoA) ⇌ Trans-Tetradec-2-enoyl-CoA | cytosol | 5.3.3.8 | k141_147_30 or k141_186_4 or k141_186_5 or k141_209_74 or k141_32_100 | -
Acyl-CoA dehydrogenase (tetradecanoyl-CoA) | FAD + Tetradecanoyl-CoA (n-C14:0CoA) ⇌ FADH2 + Trans-Tetradec-2-enoyl-CoA | cytosol | 1.3.3.6, 1.3.8.7, 1.3.8.8, 1.3.8.9, 1.3.99.-, 1.3.99.3 | k141_134_61 or k141_32_97 | -
3-hydroxyacyl-CoA dehydratase (3-hydroxytetradecanoyl-CoA) | (S)-3-Hydroxytetradecanoyl-CoA ⇌ H2O + Trans-Tetradec-2-enoyl-CoA | cytosol | 4.2.1.17, 4.2.1.74 | k141_147_30 or k141_186_3 or k141_186_4 or k141_186_5 or k141_209_74 or k141_32_100 or k141_42_71 | -
3-cis-2-trans-enoyl-CoA isomerase | Hexadecenoyl-CoA (n-C16:1CoA) ⇌ Trans-Hexadec-2-enoyl-CoA | cytosol | 5.3.3.8 | k141_147_30 or k141_186_4 or k141_186_5 or k141_209_74 or k141_32_100 | -
Acyl-CoA dehydrogenase (hexadecanoyl-CoA) | FAD + Palmitoyl-CoA (n-C16:0CoA) ⇌ FADH2 + Trans-Hexadec-2-enoyl-CoA | cytosol | 1.3.3.6, 1.3.8.7, 1.3.8.8, 1.3.8.9, 1.3.99.-, 1.3.99.3 | k141_134_61 or k141_32_97 | -
3-hydroxyacyl-CoA dehydratase (3-hydroxyhexadecanoyl-CoA) | (S)-3-Hydroxyhexadecanoyl-CoA ⇌ H2O + Trans-Hexadec-2-enoyl-CoA | cytosol | 4.2.1.17, 4.2.1.74 | k141_147_30 or k141_186_4 or k141_186_5 or k141_209_74 or k141_32_100 or k141_42_71 | -
3-ketoacyl-CoA thiolase | 3-Oxododecanoyl-CoA + CoA → Acetyl-CoA + Decanoyl-CoA (n-C10:0CoA) | cytosol | - | k141_110_51 or k141_147_29 or k141_42_72 | -
Acetyl-CoA C-acetyltransferase | 2 Acetyl-CoA ⇌ Acetoacetyl-CoA + CoA | cytosol | 2.3.1.9 | k141_110_51 or k141_147_29 or k141_186_1 or k141_229_65 or k141_42_72 | -
3-hydroxyacyl-CoA dehydrogenase (acetoacetyl-CoA) | Acetoacetyl-CoA + H+ + NADH ⇌ (S)-3-Hydroxybutanoyl-CoA + NAD+ | cytosol | 1.1.1.35 | k141_147_30 or k141_186_3 or k141_42_71 | -
3-hydroxyacyl-CoA dehydratase (3-hydroxybutanoyl-CoA) | (S)-3-Hydroxybutanoyl-CoA ⇌ Crotonoyl-CoA + H2O | cytosol | 4.2.1.150, 4.2.1.17, 4.2.1.55 | k141_147_30 or k141_186_4 or k141_186_5 or k141_209_74 or k141_32_100 or k141_42_71 | -
Acyl-CoA dehydrogenase (butanoyl-CoA) | Crotonoyl-CoA + FADH2 → Butanoyl-CoA + FAD | cytosol | - | k141_107_24 or k141_107_27 | -
Acetyl-CoA C-acyltransferase (butanoyl-CoA) (r) | Acetyl-CoA + Butanoyl-CoA ⇌ 3-Oxohexanoyl-CoA + CoA | cytosol | 2.3.1.16, 2.3.1.9 | k141_110_51 or k141_147_29 or k141_229_65 or k141_42_72 | -
3-ketoacyl-CoA thiolase | 3-Oxohexanoyl-CoA + CoA → Acetyl-CoA + Butanoyl-CoA | cytosol | - | k141_110_51 or k141_147_29 or k141_42_72 | -
Acetyl-CoA C-acyltransferase (hexanoyl-CoA) (r) | Acetyl-CoA + Hexanoyl-CoA (n-C6:0CoA) ⇌ 3-Oxooctanoyl-CoA + CoA | cytosol | 2.3.1.9 | k141_110_51 or k141_147_29 or k141_229_65 or k141_42_72 | -
3-ketoacyl-CoA thiolase | 3-Oxooctanoyl-CoA + CoA → Acetyl-CoA + Hexanoyl-CoA (n-C6:0CoA) | cytosol | - | k141_110_51 or k141_147_29 or k141_42_72 | -
Acetyl-CoA C-acyltransferase (octanoyl-CoA) (r) | Acetyl-CoA + Octanoyl-CoA (n-C8:0CoA) ⇌ 3-Oxodecanoyl-CoA + CoA | cytosol | 2.3.1.16, 2.3.1.9 | k141_110_51 or k141_147_29 or k141_229_65 or k141_42_72 | -
3-ketoacyl-CoA thiolase | 3-Oxodecanoyl-CoA + CoA → Acetyl-CoA + Octanoyl-CoA (n-C8:0CoA) | cytosol | - | k141_110_51 or k141_147_29 or k141_42_72 | -
Acetyl-CoA C-acyltransferase (decanoyl-CoA) (r) | Acetyl-CoA + Decanoyl-CoA (n-C10:0CoA) ⇌ 3-Oxododecanoyl-CoA + CoA | cytosol | 2.3.1.9 | k141_110_51 or k141_147_29 or k141_229_65 or k141_42_72 | -
3-hydroxyacyl-CoA dehydrogenase (3-oxododecanoyl-CoA) | 3-Oxododecanoyl-CoA + H+ + NADH ⇌ (S)-3-Hydroxydodecanoyl-CoA + NAD+ | cytosol | 1.1.1.211, 1.1.1.35 | k141_147_30 or k141_186_3 or k141_42_71 | -
3-hydroxyacyl-CoA dehydratase (3-hydroxydodecanoyl-CoA) | (S)-3-Hydroxydodecanoyl-CoA ⇌ Trans-Dodec-2-enoyl-CoA + H2O | cytosol | 4.2.1.17, 4.2.1.74 | k141_147_30 or k141_186_3 or k141_186_4 or k141_186_5 or k141_209_74 or k141_32_100 or k141_42_71 | -
Acyl-CoA dehydrogenase (dodecanoyl-CoA) | Dodecanoyl-CoA (n-C12:0CoA) + FAD ⇌ Trans-Dodec-2-enoyl-CoA + FADH2 | cytosol | 1.3.3.6, 1.3.8.7, 1.3.8.8, 1.3.99.-, 1.3.99.3 | k141_134_61 or k141_32_97 | -
3-hydroxyacyl-CoA dehydrogenase (3-oxododecanoyl-CoA) | (S)-3-Hydroxydodecanoyl-CoA + NAD+ → 3-Oxododecanoyl-CoA + H+ + NADH | cytosol | 1.1.1.211, 1.1.1.35 | k141_147_30 or k141_148_39 or k141_42_71 | -
Acetyl-CoA C-acyltransferase (dodecanoyl-CoA) (r) | Acetyl-CoA + Dodecanoyl-CoA (n-C12:0CoA) ⇌ 3-Oxotetradecanoyl-CoA + CoA | cytosol | 2.3.1.16, 2.3.1.9 | k141_110_51 or k141_147_29 or k141_229_65 or k141_42_72 | -
3-ketoacyl-CoA thiolase | 3-Oxotetradecanoyl-CoA + CoA → Acetyl-CoA + Dodecanoyl-CoA (n-C12:0CoA) | cytosol | - | k141_110_51 or k141_147_29 or k141_42_72 | -
Acetyl-CoA C-acyltransferase (tetradecanoyl-CoA) (r) | Acetyl-CoA + Tetradecanoyl-CoA (n-C14:0CoA) ⇌ 3-Oxohexadecanoyl-CoA + CoA | cytosol | 2.3.1.155, 2.3.1.16, 2.3.1.9 | k141_110_51 or k141_147_29 or k141_229_65 or k141_42_72 | -
3-ketoacyl-CoA thiolase | 3-Oxohexadecanoyl-CoA + CoA → Acetyl-CoA + Tetradecanoyl-CoA (n-C14:0CoA) | cytosol | - | k141_110_51 or k141_147_29 or k141_42_72 | -
Acetyl-CoA acyltransferase (hexadecanoyl-CoA), (r) | 3-Oxooctadecanoyl-CoA + CoA ⇌ Acetyl-CoA + Palmitoyl-CoA (n-C16:0CoA) | cytosol | - | k141_110_51 or k141_147_29 or k141_229_65 or k141_42_72 | -
Acetyl-CoA carboxylase | Acetyl-CoA + ATP + Bicarbonate → ADP + H+ + Malonyl CoA + Phosphate | cytosol | 6.4.1.2 | k141_193_17 or k141_42_47 or k141_72_11 or k141_72_12 or (k141_193_17 and k141_72_11) or (k141_42_47 and k141_72_11) or (k141_72_11 and k141_72_12) or (k141_193_17 and k141_42_47 and k141_72_11 and k141_72_12) | -
Malonyl-CoA-ACP transacylase | Acyl carrier protein + Malonyl CoA ⇌ CoA + Malonyl-[acyl-carrier protein] | cytosol | 2.3.1.-, 2.3.1.0, 2.3.1.39, 2.3.1.85, 2.3.1.86 | k141_17_24 or k141_188_117 or (k141_188_115 and k141_188_117) | -
Acetyl-CoA:oxalate CoA-transferase | Acetyl-CoA + Oxalate ⇌ Acetate + Oxalyl-CoA | cytosol | - | k141_42_85 | -
Acetyl-CoA C-acyltransferase (3-oxovaleryl-CoA) | Acetyl-CoA + Propanoyl-CoA ⇌ 3-Ocopentanoyl-CoA + CoA | cytosol | - | k141_110_51 or k141_147_29 or k141_229_65 | -
3-hydroxyacyl-CoA dehydrogenase (3-hydroxyacyl-CoA dehydrogenase (3-oxovaleryl-CoA)) | 3-Ocopentanoyl-CoA + H+ + NADH ⇌ 3-Hydroxypentoyl-CoA + NAD+ | cytosol | - | k141_147_30 or k141_148_39 or k141_186_3 | -
3-hydroxyacyl-CoA dehydratase (3-hydroxypentanoyl-CoA) | 3-Hydroxypentoyl-CoA ⇌ H2O + Pent-2-enoyl-CoA | cytosol | - | k141_147_30 or k141_186_4 or k141_186_5 or k141_209_74 or k141_32_100 | -
3-hydroxyacyl-CoA dehydrogenase (3-oxohexadecanoyl-CoA) | 3-Oxohexadecanoyl-CoA + H+ + NADH ⇌ (S)-3-Hydroxyhexadecanoyl-CoA + NAD+ | cytosol | 1.1.1.211, 1.1.1.35 | k141_147_30 or k141_186_3 or k141_42_71 | -
3-hydroxyacyl-CoA dehydrogenase (3-oxohexadecanoyl-CoA) | (S)-3-Hydroxyhexadecanoyl-CoA + NAD+ → 3-Oxohexadecanoyl-CoA + H+ + NADH | cytosol | 1.1.1.211, 1.1.1.35 | k141_147_30 or k141_148_39 or k141_42_71 | -
3-hydroxyacyl-CoA dehydrogenase (3-oxotetradecanoyl-CoA) | 3-Oxotetradecanoyl-CoA + H+ + NADH ⇌ (S)-3-Hydroxytetradecanoyl-CoA + NAD+ | cytosol | 1.1.1.211, 1.1.1.35 | k141_147_30 or k141_186_3 or k141_42_71 | -
3-hydroxyacyl-CoA dehydrogenase (3-oxotetradecanoyl-CoA) | (S)-3-Hydroxytetradecanoyl-CoA + NAD+ → 3-Oxotetradecanoyl-CoA + H+ + NADH | cytosol | 1.1.1.211, 1.1.1.35 | k141_147_30 or k141_148_39 or k141_42_71 | -
Acyl-CoA dehydrogenase (octanoyl-CoA) | FAD + Octanoyl-CoA (n-C8:0CoA) ⇌ FADH2 + Trans-Oct-2-enoyl-CoA | cytosol | 1.3.3.6, 1.3.8.7, 1.3.8.8, 1.3.99.-, 1.3.99.3 | k141_134_61 or k141_32_97 | -
3-hydroxyacyl-CoA dehydratase (3-hydroxyoctanoyl-CoA) | (S)-3-Hydroxyoctanoyl-CoA ⇌ H2O + Trans-Oct-2-enoyl-CoA | cytosol | 4.2.1.17, 4.2.1.74 | k141_147_30 or k141_186_3 or k141_186_4 or k141_186_5 or k141_209_74 or k141_32_100 or k141_42_71 | -
3-hydroxyacyl-CoA dehydrogenase (3-oxodecanoyl-CoA) | 3-Oxodecanoyl-CoA + H+ + NADH ⇌ (S)-3-Hydroxydecanoyl-CoA + NAD+ | cytosol | 1.1.1.211, 1.1.1.35 | k141_147_30 or k141_186_3 or k141_42_71 | -
3-hydroxyacyl-CoA dehydratase (3-hydroxydecanoyl-CoA) | (S)-3-Hydroxydecanoyl-CoA ⇌ Trans-Dec-2-enoyl-CoA + H2O | cytosol | 4.2.1.17, 4.2.1.74 | k141_147_30 or k141_186_3 or k141_186_4 or k141_186_5 or k141_209_74 or k141_32_100 or k141_42_71 | -
Acyl-CoA dehydrogenase (decanoyl-CoA) | Decanoyl-CoA (n-C10:0CoA) + FAD ⇌ Trans-Dec-2-enoyl-CoA + FADH2 | cytosol | 1.3.99.3 | k141_134_61 or k141_32_97 | -
3-hydroxyacyl-CoA dehydrogenase (3-oxodecanoyl-CoA) | (S)-3-Hydroxydecanoyl-CoA + NAD+ → 3-Oxodecanoyl-CoA + H+ + NADH | cytosol | 1.1.1.211, 1.1.1.35 | k141_147_30 or k141_148_39 or k141_42_71 | -
Acyl-CoA dehydrogenase (hexanoyl-CoA) | FAD + Hexanoyl-CoA (n-C6:0CoA) ⇌ FADH2 + Trans-Hex-2-enoyl-CoA | cytosol | 1.3.99.3 | k141_134_61 or k141_32_97 | -
3-hydroxyacyl-CoA dehydratase (3-hydroxyhexanoyl-CoA) | (S)-3-Hydroxyhexanoyl-CoA ⇌ H2O + Trans-Hex-2-enoyl-CoA | cytosol | 4.2.1.17, 4.2.1.74 | k141_147_30 or k141_186_3 or k141_186_4 or k141_186_5 or k141_209_74 or k141_32_100 or k141_42_71 | -
3-hydroxyacyl-CoA dehydrogenase (3-oxooctanoyl-CoA) | 3-Oxooctanoyl-CoA + H+ + NADH ⇌ (S)-3-Hydroxyoctanoyl-CoA + NAD+ | cytosol | 1.1.1.211, 1.1.1.35 | k141_147_30 or k141_186_3 or k141_42_71 | -
3-hydroxyacyl-CoA dehydrogenase (3-oxooctanoyl-CoA) | (S)-3-Hydroxyoctanoyl-CoA + NAD+ → 3-Oxooctanoyl-CoA + H+ + NADH | cytosol | 1.1.1.211, 1.1.1.35 | k141_147_30 or k141_148_39 or k141_42_71 | -
Acyl-CoA dehydrogenase (butanoyl-CoA) | Butanoyl-CoA + FAD → Crotonoyl-CoA + FADH2 | cytosol | 1.3.3.6, 1.3.8.1, 1.3.8.7, 1.3.99.-, 1.3.99.3 | k141_134_61 or k141_32_97 | -
3-hydroxyacyl-CoA dehydrogenase (3-oxohexanoyl-CoA) | 3-Oxohexanoyl-CoA + H+ + NADH ⇌ (S)-3-Hydroxyhexanoyl-CoA + NAD+ | cytosol | 1.1.1.211, 1.1.1.35 | k141_147_30 or k141_186_3 or k141_42_71 | -
3-hydroxyacyl-CoA dehydrogenase (3-oxohexanoyl-CoA) | (S)-3-Hydroxyhexanoyl-CoA + NAD+ → 3-Oxohexanoyl-CoA + H+ + NADH | cytosol | 1.1.1.211, 1.1.1.35 | k141_147_30 or k141_148_39 or k141_42_71 | -
3-hydroxyacyl-CoA dehydrogenase (acetoacetyl-CoA) | (S)-3-Hydroxybutanoyl-CoA + NAD+ → Acetoacetyl-CoA + H+ + NADH | cytosol | 1.1.1.35 | k141_147_30 or k141_148_39 or k141_186_3 or k141_42_71 | -
3-ketoacyl-CoA thiolase | Acetoacetyl-CoA + CoA → 2 Acetyl-CoA | cytosol | 2.3.1.9 | k141_110_51 or k141_147_29 or k141_42_72 | -
3-hydroxyacyl-CoA dehydrogenase (3-oxooctadecanoyl-CoA), peroxisomal | 3-Oxooctadecanoyl-CoA + H+ + NADH ⇌ (S)-3-Hydroxyoctadecanoyl-CoA + NAD+ | cytosol | 1.1.1.35 | k141_147_30 or k141_186_3 or k141_42_71 | -
3-hydroxyacyl-CoA dehydrogenase (3-oxooctadecanoyl-CoA) | (S)-3-Hydroxyoctadecanoyl-CoA + NAD+ → 3-Oxooctadecanoyl-CoA + H+ + NADH | cytosol | 1.1.1.35 | k141_147_30 or k141_186_5 or k141_42_71 | -